EMBL GEMs Papillibacter cinnamivorans DSM 12816: Amino Acid Metabolism
Organism: Papillibacter cinnamivorans DSM 12816
3 reactions and 2 genes.
The model file names no subsystems; reactions are grouped by the subsystem or pathway that their identifiers have in BiGG, VMH, KEGG or MetaCyc, so a group may be only a fragment of its pathway.

reaction | equation | compartment | EC | gene rule | PMID
LDAPAT: LL-diaminopimelate aminotransferase | LL-2,6-Diaminoheptanedioate + 2-Oxoglutarate → L-Glutamate + H+ + H2O + 2,3,4,5-Tetrahydrodipicolinate | cytosol | 2.6.1.83 | WP_084235508.1 | -
ORNTAC: Ornithine transacetylase | N2-Acetyl-L-ornithine + L-Glutamate ⇌ N-Acetyl-L-glutamate + Ornithine | cytosol | 2.3.1.35 | WP_084234676.1 | -
STPT1: Phosphoserine:homoserine phosphotransferase | L-Homoserine + O-Phospho-L-serine → O-Phospho-L-homoserine + L-Serine | cytosol | - | - | -

Genes: WP_084235508.1, WP_084234676.1